Pathway: Valine, leucine and isoleucine biosynthesis - Chlamydia trachomatis L2b/Ams2
KEGG pathway ctla00290
Organism: Chlamydia trachomatis L2b/Ams2 (Prokaryotes > Bacteria > Chlamydiota > Chlamydia)
Projected from a reference pathway through KEGG orthologs, so not all of it need apply to this organism.
Class: Metabolism > Amino acid metabolism

Reactions:
- 3-Methyl-2-oxobutanoic acid => L-Valine. L-Valine + H2O + NAD+ <=> 3-Methyl-2-oxobutanoic acid + Ammonia + NADH + H+ (R01434, EC 1.4.1.9). Catalysed by leucine dehydrogenase: L2BAMS2_00821.
- (S)-3-Methyl-2-oxopentanoic acid => L-Isoleucine. L-Isoleucine + NAD+ + H2O <=> (S)-3-Methyl-2-oxopentanoic acid + Ammonia + NADH + H+ (R02196, EC 1.4.1.9). Catalysed by leucine dehydrogenase: L2BAMS2_00821.
- L-Leucine <=> 4-Methyl-2-oxopentanoate. L-Leucine + H2O + NAD+ <=> 4-Methyl-2-oxopentanoate + Ammonia + NADH + H+ (R01088, EC 1.4.1.9). Catalysed by leucine dehydrogenase: L2BAMS2_00821.

Compounds on the reference map, across all species:
Pyruvate; Acetyl-CoA; 2-Oxobutanoate; L-Leucine; 3-Methyl-2-oxobutanoic acid; L-Valine; L-Threonine; 4-Methyl-2-oxopentanoate; L-Isoleucine; (S)-3-Methyl-2-oxopentanoic acid; 2-Methylmaleate; alpha-Isopropylmalate; (R)-2-Methylmalate; 2-Isopropylmaleate; 3-Hydroxy-3-methyl-2-oxobutanoic acid; (2S)-2-Isopropyl-3-oxosuccinate; (R)-2,3-Dihydroxy-3-methylbutanoate; (2R,3S)-3-Isopropylmalate; (S)-2-Aceto-2-hydroxybutanoate; (R)-2,3-Dihydroxy-3-methylpentanoate; (S)-2-Acetolactate; D-erythro-3-Methylmalate; (R)-3-Hydroxy-3-methyl-2-oxopentanoate

Related pathways:
- Glycine, serine and threonine metabolism; Valine, leucine and isoleucine degradation; Pyruvate metabolism
